A KEGG organism pathway
Organism: Candidatus Pelagibacter sp. RS39 (Prokaryotes > Bacteria > Alphaproteobacteria > Pelagibacter)
The steps and any description are KEGG's general ones. This genome's genes are matched to them by orthology.
Only part of this genome's gene assignments is listed here.

Reactions:
- 3-Oxopropanoate => Acetyl-CoA. 3-Oxopropanoate + CoA + NAD+ <=> Acetyl-CoA + CO2 + NADH + H+ (R00705, EC 1.2.1.18, 1.2.1.27). Catalysed by malonate-semialdehyde dehydrogenase (acetylating) / methylmalonate-semialdehyde dehydrogenase: B5L73_06335.
- 3-Oxopropanoate => Acetyl-CoA. 3-Oxopropanoate + CoA + NADP+ <=> Acetyl-CoA + CO2 + NADPH + H+ (R00706, EC 1.2.1.18). Catalysed by malonate-semialdehyde dehydrogenase (acetylating) / methylmalonate-semialdehyde dehydrogenase: B5L73_06335.

Name of this pathway: Inositol phosphate metabolism - Candidatus Pelagibacter sp. RS39
KEGG pathway pela00562
Class: Metabolism > Carbohydrate metabolism
